One subsystem of AGORA2 Streptococcus pneumoniae 2061376, a genome-scale metabolic model of Streptococcus pneumoniae 2061376, version 2.01: 4 reactions and 2 genes.

- L-Glutamate 5-semialdehyde => 1-Pyrroline-5-carboxylate + H2O + H+ in the cytosol. L-Glutamate 5-Semialdehyde Dehydratase (Spontaneous), no gene assigned.
- Carbamoyl phosphate + Ornithine <=> L-citrulline + H+ + phosphate in the cytosol. ornithine carbamoyltransferase (EC 2.1.3.3), encoded by 914129.3.2085_21.peg.
- H+ + Ornithine => CO2 + Putrescine in the cytosol. Ornithine Decarboxylase (EC 4.1.1.17), no gene assigned.
- S-Adenosylmethioninamine + Putrescine => 5-Methylthioadenosine + H+ + Spermidine in the cytosol. Spermidine Synthase (EC 2.5.1.16), encoded by AMCSP01_RS07735.

Subsystem: Urea cycle